One subsystem of Path2Models BMID000000140238, a genome-scale metabolic model of Edwardsiella ictaluri (strain 93-146): 5 reactions and 4 genes.
The model assigns no subsystems; reactions are grouped by the KEGG pathway of their KEGG reaction, so a group may be only a fragment of its pathway. Arrows are two-way because the pipeline did not curate directions.

reaction | equation | compartment | EC | gene rule | PMID
Acetyl-CoA:acetyl-CoA C-acetyltransferase | CoA + acetoacetyl-CoA(4-) <-> 2 acetyl-CoA(4-) | intracellular | 2.3.1.16, 2.3.1.9 | NT01EI_2209 | -
acetaldehyde:NAD+ oxidoreductase (CoA-acetylating) | H(+) + NADH(2-) + acetyl-CoA(4-) <-> CoA + acetaldehyde + NAD(+) | intracellular | 1.2.1.10 | NT01EI_1665 or MetaCyc_GCMY_3445_MONOMER | -
2-Hydroxymuconate semialdehyde:NAD+ 6-oxidoreductase | 2-Hydroxymuconate semialdehyde + H2O + NAD(+) <-> H(+) + NADH(2-) + (3E)-2-oxohex-3-enedioate | intracellular | 1.2.1.-, 1.2.1.32, 1.2.1.85 | MetaCyc_GCMY_3445_MONOMER | -
4-Oxalocrotonate carboxy-lyase | H(+) + (3E)-2-oxohex-3-enedioate <-> CO(2) + 2-Hydroxy-2,4-pentadienoate | intracellular | 4.1.1.77 | - | -
4-carboxymethylbut-3-en-4-olide enol-lactonohydrolase | H2O + 5-oxo-4,5-dihydro-2-furylacetate <-> H(+) + 3-oxoadipate | intracellular | 3.1.1.24 | MetaCyc_GCMY_1853_MONOMER | -

Subsystem: Benzoate degradation